EMBL GEMs Bdellovibrio bacteriovorus W: Glycolysis / Gluconeogenesis
Organism: Bdellovibrio bacteriovorus W
16 reactions and 19 genes.
The model file names no subsystems; reactions are grouped by the subsystem or pathway that their identifiers have in BiGG, VMH, KEGG or MetaCyc, so a group may be only a fragment of its pathway.

- D-Glycerate 2-phosphate <-> H2O + Phosphoenolpyruvate in the cytosol. Enolase (EC 4.2.1.11), encoded by WP_025307326.1.
- ADP + H+ + Phosphoenolpyruvate -> ATP + Pyruvate in the cytosol. Pyruvate kinase (EC 2.7.1.40), encoded by WP_025308205.1 or WP_025308241.1.
- ATP + H2O + Pyruvate -> AMP + 2 H+ + Phosphoenolpyruvate + Phosphate in the cytosol. Phosphoenolpyruvate synthase (EC 2.7.9.2), encoded by WP_025308992.1.
- Nicotinamide adenine dinucleotide + Dihydrolipolprotein -> H+ + Nicotinamide adenine dinucleotide - reduced + Lipoylprotein in the cytosol. Glycine-cleavage complex (EC 1.8.1.4), encoded by WP_025307315.1 or WP_025308667.1.
- D-Glucose 6-phosphate <-> D-Fructose 6-phosphate in the cytosol. Glucose-6-phosphate isomerase (EC 5.3.1.9), encoded by WP_025307291.1.
- ATP + D-Fructose 6-phosphate -> ADP + D-Fructose 1,6-bisphosphate + H+ in the cytosol. Phosphofructokinase (EC 2.7.1.11), encoded by WP_025308285.1 or WP_080683750.1.
- D-Fructose 1,6-bisphosphate <-> Dihydroxyacetone phosphate + Glyceraldehyde 3-phosphate in the cytosol. Fructose-bisphosphate aldolase (EC 4.1.2.13), encoded by WP_025308448.1.
- Dihydroxyacetone phosphate <-> Glyceraldehyde 3-phosphate in the cytosol. Triose-phosphate isomerase (EC 5.3.1.1), encoded by WP_025307496.1 or WP_025307497.1.
- Glyceraldehyde 3-phosphate + Nicotinamide adenine dinucleotide + Phosphate <-> 3-Phospho-D-glyceroyl phosphate + H+ + Nicotinamide adenine dinucleotide - reduced in the cytosol. Glyceraldehyde-3-phosphate dehydrogenase (EC 1.2.1.59), encoded by WP_025307495.1 or WP_025308709.1.
- 3-Phospho-D-glyceroyl phosphate + H+ + Nicotinamide adenine dinucleotide phosphate - reduced -> Glyceraldehyde 3-phosphate + Nicotinamide adenine dinucleotide phosphate + Phosphate in the cytosol. Glyceraldehyde-3-phosphate dehydrogenase (NAD(P)+) (phosphorylating) (EC 1.2.1.59), encoded by WP_025308709.1.
- 3-Phospho-D-glycerate + ATP <-> 3-Phospho-D-glyceroyl phosphate + ADP in the cytosol. Phosphoglycerate kinase (EC 2.7.2.3), encoded by WP_025307496.1.
- D-Fructose 1,6-bisphosphate + H2O -> D-Fructose 6-phosphate + Phosphate in the cytosol. Fructose-bisphosphatase (EC 3.1.3.11), encoded by WP_025308105.1.
- D-Glycerate 2-phosphate <-> 3-Phospho-D-glycerate in the cytosol. Phosphoglycerate mutase (EC 5.4.2.12), encoded by WP_025307527.1 or WP_025308664.1.
- Glycogen + Phosphate -> D-Glucose 1-phosphate in the cytosol. Glycogen phosphorylase, no gene assigned.
- ATP + D-Glucose 1-phosphate + H+ -> ADPglucose + Diphosphate in the cytosol. Glucose-1-phosphate adenylyltransferase (EC 2.7.7.27), encoded by WP_025309398.1.
- ADPglucose -> ADP + Glycogen + H+ in the cytosol. Glycogen synthase (ADPGlc) (EC 2.4.1.21), encoded by WP_025307279.1.